Path2Models BMID000000140778: Reactions with no subsystem
Organism: Treponema pallidum subsp. pertenue (strain Gauthier)
1 reaction.

- glycine + L-tyrosine zwitterion + L-aspartate(1-) + L-lysinium(1+) + L-threonine zwitterion + L-isoleucine zwitterion + L-leucine zwitterion + L-valine zwitterion + L-argininium(1+) + L-asparagine zwitterion + glutamate(1-) + L-glutamine zwitterion + L-proline + L-histidine zwitterion + L-alanine zwitterion + L-serine + L-cysteine zwitterion + L-methionine zwitterion + L-phenylalanine + L-tryptophan zwitterion + AMP + GMP(3-) + CMP + UMP(2-) + dAMP + dGMP(2-) + dCMP(2-) + dTMP + glycogen + ATP -> ADP + phosphate + biomass in the biomass. BIOMASS_REACTION, no gene assigned.